AGORA2 Lactobacillus reuteri DSM 20016, a genome-scale metabolic model of Lactobacillus reuteri DSM 20016: subsystems with one or two reactions
Reactions are grouped by the subsystem they have in other AGORA2 strains.

Zeatin biosynthesis
1. 2-Isopentenyl-diphosphate:ATP delta2-isopentenyltransferase (2IPDPIPT)
   ATP + Dimethylallyl diphosphate + H+ <=> Isopentenyladenosine-5-triphosphate + Diphosphate  (cytoplasm)
   Genes: WP_003668524.1 or FC53_RS05745
2. 2-Isopentenyl-diphosphate:ADP delta2-isopentenyltransferase (IPDPIPT)
   ADP + Dimethylallyl diphosphate + H+ <=> Isopnetenyladenosine-5-diphosphate + Diphosphate  (cytoplasm)
   Genes: WP_003668524.1 or FC53_RS05745

Toluene degradation
1. (3S)-3-Hydroxyacyl-CoA:NAD+ oxidoreductase (3HACOAOR)
   (Hydroxymethylphenyl)succinyl-CoA + NAD+ <=> Benzoylsuccinyl-CoA + H+ + NADH  (cytoplasm)
   Genes: FC53_RS04400
2. 4-Carboxymethyl-4-methylbut-2-en-1,4-olide methylmutase (CMMBMM)
   4-Methylmuconolactone <=> 3-Methylmuconolactone  (cytoplasm)
   Genes: WP_003665424.1

Atrazine degradation
1. biuret amidohydrolase (BUAMDH)
   Biuret + H2O <=> Allophanate + Ammonium  (cytoplasm)
   Genes: FC53_RS00880 or WP_003668467.1 or FC53_RS00440 or WP_003668269.1
2. Biuret amidohydrolase (BURTADH)
   Biuret + H2O + H+ <=> CO2 + Ammonium + Urea  (cytoplasm)
   Genes: WP_003668269.1 or FC53_RS00440 or WP_003668467.1 or FC53_RS00880

Steroid metabolism
1. 3alpha,7alpha,24-trihydroxy-5beta-cholestanoyl-CoA oxidoreductase (NAD) (CE5166OR)
   25(S)-trihydroxycoprostanoyl-CoA + NAD+ <=> 3a,7a-Dihydroxy-5b-24-oxocholestanoyl-CoA + H+ + NADH  (cytoplasm)
   Genes: FC53_RS04400

Nucleotide sugar metabolism
1. CDP-3,6-dideoxy-D-glucose 2-epimerase (DDOGE)
   CDP-3,6-dideoxy-D-glucose <=> CDP-3,6-dideoxy-D-mannose  (cytoplasm)
   Genes: FC53_RS03240 or WP_003667355.1 or FC53_RS06150 or WP_003668689.1
2. ATP:D-ribose-5-phosphate 1-phosphotransferase (R5PPT)
   ATP + alpha-D-Ribose 5-phosphate <=> ADP + H+ + D-Ribose 1,5-bisphosphate  (cytoplasm)
   Genes: FC53_RS06520 or WP_003667548.1

Nicotine degradation
1. 2,6-dihydroxypseudooxynicotine hydrolase (DHPONHL)
   2,6-Dihydroxypseudooxynicotine + H2O <=> 2,6-Dihydroxypyridine + 4-Methylaminobutyrate + H+  (cytoplasm)
   Genes: FC53_RS05995
2. 2,3-Dimethylmalate pyruvate-lyase (DMMPL)
   2,3-Dimethylmalate <=> Propionate + Pyruvate  (cytoplasm)
   Genes: WP_003667939.1

Nitrogen metabolism
1. Ferredoxin--nitrite reductase (EC 1.7.7.1) (FDOXR)
   6 Oxidized ferredoxin + 4 H2O + 2 Ammonium <=> 6 Reduced ferredoxin + 4 H+ + 2 Nitrite  (cytoplasm)
2. nitrate reductase NADPH (NTRARy), EC 1.7.1.3
   H+ + NADPH + Nitrate => H2O + NADP+ + Nitrite  (cytoplasm)
   Genes: FC53_RS08360

Heparan sulfate degradation
1. B-galactosidase (Lactulose) (GALASE_LACTL)
   H2O + Lactulose => D-Fructose + D-Galactose  (cytoplasm)
   Genes: 557436.4.296_13.peg or 557436.4.297_14.peg

tRNA Charging
1. glutamyl-tRNA reductase (GLUTRR), EC 1.2.1.70
   L-Glutamyl-tRNA(Glu) + H+ + NADPH => L-Glutamate 1-semialdehyde + NADP+ + tRNA (Glu)  (cytoplasm)
   Genes: WP_011953572.1 or FC53_RS05935
2. Glutamyl-tRNA synthetase (GLUTRS), EC 6.1.1.17
   ATP + L-glutamate + tRNA (Glu) => AMP + L-Glutamyl-tRNA(Glu) + Diphosphate  (cytoplasm)
   Genes: FC53_RS00330

Geraniol degradation
1. geranial:NAD+ oxidoreductase (GRNLOR)
   H2O + NAD+ + trans-Citral <=> Geranic acid + 2 H+ + NADH  (cytoplasm)
   Genes: FC53_RS00820 or WP_003668286.1
2. 3-hydroxy-5-methylhex-4-enoyl-CoA:NAD+ oxidoreductase (HMHOR)
   3-Hydroxy-5-methylhex-4-enoyl-CoA + NAD+ <=> 5-Methyl-3-oxo-4-hexenoyl-CoA + H+ + NADH  (cytoplasm)
   Genes: FC53_RS04400

Tetrahydrobiopterin metabolism
1. GTP Cyclohydrolase I (GTPCI), EC 3.5.4.16
   GTP + H2O => 7,8-dihydroneopterin 3-triphosphate(4-) + Formate + H+  (cytoplasm)
   Genes: FC53_RS05730

Xylene degradation
1. 2-Hydroxy-6-oxo-7-methylocta-2,4-dienoate acylhydrolase (HMODAH)
   2-Hydroxy-6-oxo-7-methylocta-2,4-dienoate + H2O <=> H+ + Isobutyrate, 2-Methylpropanoate + 2-Oxopent-4-enoate  (cytoplasm)
   Genes: FC53_RS05995
2. 2-hydroxymuconic semi-aldehyde (m-xylene) (HMSALD)
   Acetate + H+ + 2-Oxopent-4-enoate <=> 2-Hydroxy-6-oxo-hept-2,4-dienoate + H2O  (cytoplasm)
   Genes: FC53_RS05995

Glycosphingolipid metabolism
1. Beta-Galactosidase (HMR_0819), EC 3.2.1.23
   gibberellin A1(1-) + H2O => GA2 + D-Galactose  (cytoplasm)
   Genes: WP_003667315.1 or FC53_RS07590 or WP_003667314.1 or WP_003666991.1

Biosynthesis of siderophore group nonribosomal peptides
1. isochorismatase (ICHORT), EC 3.3.2.1
   H2O + Isochorismate => 2,3-Dihydro-2,3-dihydroxybenzoate + Pyruvate  (cytoplasm)
   Genes: WP_003673304.1 or FC53_RS09260

Histone phosphorylation
1. [Protein]-L-serine epimerase (LSERE)
   Protein serine <=> [Protein]-D-serine  (cytoplasm)
   Genes: FC53_RS02980 or WP_003667643.1
2. ATP:protein-L-histidine N(pi)-phosphotransferase (PHPT)
   ATP + Protein histidine => ADP + H+ + Protein N-pros-phosphohistidine  (cytoplasm)
   Genes: WP_003669174.1 or FC53_RS03075 or FC53_RS01215 or WP_003667663.1

Limonene and pinene degradation
1. cis-2-Methyl-5-isopropylhexa-2,5-dienal dehydrogenase (MIPHDDH)
   cis-2-Methyl-5-isopropylhexa-2,5-dienal + H2O + NAD+ <=> cis-2-Methyl-5-isopropylhexa-2,5-dienoic acid + 2 H+ + NADH  (cytoplasm)
   Genes: FC53_RS00820 or WP_003668286.1
2. trans-2-Methyl-5-isopropylhexa-2,5-dienal dehydrogenase (TMIPHDH)
   H2O + NAD+ + trans-2-Methyl-5-isopropylhexa-2,5-dienal <=> 2 H+ + NADH + trans-2-Methyl-5-isopropylhexa-2,5-dienoic acid  (cytoplasm)
   Genes: WP_003668286.1 or FC53_RS00820

C5-branched dibasic acid metabolism
1. methyloxaloacetate carboxy-lyase (2-oxobutanoate-forming) (MOACL)
   2-Oxobutanoate + CO2 <=> H+ + Methyloxaloacetate  (cytoplasm)
   Genes: FC53_RS02645 or WP_003667888.1

Primary amine metabolism
1. N-Methyl-2-oxoglutaramate methylamidohydrolase (MOGMAH)
   H2O + N-Methyl-2-oxoglutaramate <=> 2-Oxoglutarate + methylammonium  (cytoplasm)
   Genes: WP_003668742.1

Unassigned
1. Oxaloacetate Decarboxylase (OAADC), EC 1.1.1.38, 1.1.1.40, 4.1.1.-, 4.1.1.3
   H+ + Oxaloacetate => CO2 + Pyruvate  (cytoplasm)
   Genes: WP_003667888.1 or FC53_RS02645
2. ATP:(R)-Glycerate 3-Phosphotransferase Ec:2.7.1.31 (r0339)
   ATP + D-glycerate => 3-Phospho-D-glycerate + ADP + H+  (cytoplasm)
   Genes: WP_003668279.1 or FC53_RS00840

Oxalate metabolism
1. Oxalate:CoA ligase (AMP-forming) (OXACOAL), EC 6.2.1.8
   ATP + CoA + H+ + oxalate(2-) <=> AMP + oxalyl-CoA + Diphosphate  (cytoplasm)
   Genes: FC53_RS06025

Cyanoamino acid metabolism
1. (Z)-phenylacetaldehyde-oxime hydro-lyase (PACALDOHL)
   (Z)-Phenylacetaldehyde oxime <=> Benzyl cyanide + H2O  (cytoplasm)
   Genes: WP_003667248.1 or FC53_RS06735

Oxidative phosphorylation
1. Inorganic Diphosphatase (PPA), EC 3.6.1.1
   H2O + Diphosphate => H+ + 2 phosphate  (cytoplasm)
   Genes: WP_003668076.1 or FC53_RS05040

Lipoate metabolism
1. RE1944 (RE1944C), EC 2.3.1.65
   ATP + Lipoate <=> lipoyl-AMP(1-) + Diphosphate  (cytoplasm)
   Genes: FC53_RS04100

Isoquinoline alkaloid biosynthesis
1. (R)-reticuline:NADP+ oxidoreductase (RTCLNOR)
   1,2-Dehydroreticulinium + NADPH <=> NADP+ + (R)-Reticuline  (cytoplasm)
   Genes: FC53_RS07170
2. S-Adenosyl-L-methionine:unsaturated-phospholipid methyltransferase (SALMMT)
   S-Adenosyl-L-methionine + Phospholipid olefinic fatty acid <=> S-Adenosyl-L-homocysteine + H+ + Phospholipid methylene fatty acid  (cytoplasm)
   Genes: FC53_RS07615

ROS detoxification
1. hydrogen peroxide reductase (thioredoxin) (THIORDXi), EC 1.11.1.7
   Hydrogen peroxide + Reduced thioredoxin => 2 H2O + Oxidized thioredoxin  (cytoplasm)
   Genes: FC53_RS01675 or FC53_RS02970

CoA catabolism
1. ATP:Pantothenate 4-Phosphotransferase (r0679), EC 2.7.1.33
   N-[(R)-pantothenoyl]-L-cysteinate + ATP <=> N-((R)-4-Phosphopantothenoyl)-L-cysteine + ADP + H+  (cytoplasm)
   Genes: FC53_RS06680

Bile acid synthesis
1. Alcohol Dehydrogenase Bile Acid Biosynthesis (r0739)
   NAD+ + 5beta-cholestane-3alpha,7alpha,26-triol <=> H+ + NADH + 3alpha,7alpha-dihydroxy-5beta-cholestan-26-al  (cytoplasm)
   Genes: WP_003669075.1 or WP_011953576.1 or FC53_RS03765 or FC53_RS09000 or FC53_RS01895 or WP_003669358.1 or FC53_RS03195 or WP_003668861.1 or WP_003668948.1